# Steroid degradation - Klebsiella ornithinolytica B6
KEGG pathway ror00984
Organism: Klebsiella ornithinolytica B6 (Prokaryotes > Bacteria > Enterobacteria > Klebsiella)
The steps and any description are KEGG's general ones. This genome's genes are matched to them by orthology.
Class: Metabolism > Xenobiotics biodegradation and metabolism

Reactions:
- 3-[(3aS,4S,5R,7aS)-5-Hydroxy-7a-methyl-1-oxooctahydro-1H-inden-4-yl]-3-oxopropanoyl-CoA => Acetyl-CoA + (3aS,4S,5R,7aS)-5-Hydroxy-7a-methyl-1-oxooctahydro-1H-indene-4-carboxyl-CoA. 3-[(3aS,4S,5R,7aS)-5-Hydroxy-7a-methyl-1-oxooctahydro-1H-inden-4-yl]-3-oxopropanoyl-CoA + CoA <=> (3aS,4S,5R,7aS)-5-Hydroxy-7a-methyl-1-oxooctahydro-1H-indene-4-carboxyl-CoA + Acetyl-CoA (R13479, EC 2.3.1.16). Catalysed by acetyl-CoA acyltransferase: fadI (RORB6_00860), fadA (RORB6_17685).
- 9-Carboxy-6-methyl-3,7-dioxononanoyl-CoA => Acetyl-CoA + 7-Carboxy-4-methyl-5-oxoheptanoyl-CoA. 9-Carboxy-6-methyl-3,7-dioxononanoyl-CoA + CoA <=> 7-Carboxy-4-methyl-5-oxoheptanoyl-CoA + Acetyl-CoA (R13483, EC 2.3.1.16). Catalysed by acetyl-CoA acyltransferase: fadI, fadA.
- 3,24-Dioxocholest-4-en-26-oyl-CoA => Propanoyl-CoA + 3-Oxochol-4-en-24-oyl-CoA. 3,24-Dioxocholest-4-en-26-oyl-CoA + CoA <=> 3-Oxochol-4-en-24-oyl-CoA + Propanoyl-CoA (R13467, EC 2.3.1.16). Catalysed by acetyl-CoA acyltransferase: fadI, fadA.
- 3,22-Dioxochol-4-en-24-oyl-CoA => Acetyl-CoA + 3-Oxopregnene-20-carboxyl-CoA. 3,22-Dioxochol-4-en-24-oyl-CoA + CoA <=> 3-Oxopregnene-20-carboxyl-CoA + Acetyl-CoA (R13471, EC 2.3.1.16). Catalysed by acetyl-CoA acyltransferase: fadI, fadA.
